Pathway: Quorum sensing - Helicobacter pylori UM066
KEGG pathway hpyu02024
Organism: Helicobacter pylori UM066 (Prokaryotes > Bacteria > Campylobacterota > Helicobacter)
Projected from a reference pathway through KEGG orthologs, so not all of it need apply to this organism.
Class: Cellular Processes > Cellular community - prokaryotes

Quorum sensing (QS) is a regulatory system that allows bacteria to share information about cell density and adjust gene expression accordingly. All QS bacteria produce and release chemical signal molecules called autoinducers (AIs) that increase in concentration as a function of cell density. The most commonly studied AIs belong to one of the following three categories: acylated homoserine lactones, also referred to as AI-1, used by Gram-negative bacteria; peptide signals, used by Gram-positive bacteria; and AI-2, used by both Gram-negative and Gram-positive bacteria. QS can be divided into at least 4 steps: production of AIs by the bacterial cell; release of AIs, either actively or passively, into the surrounding environment; recognition of AIs by specific receptors; and leading to changes in gene regulation once they exceed a threshold concentration. The processes controlled by QS include virulence, competence, conjugation, antibiotic production, motility, sporulation, and biofilm formation.

Interactions and regulation (reference wiring, genes placed by orthology)
Key: -> activation, -| inhibition, => induced expression, =| repressed expression, --- binding, -+- dissociation, ..> indirect effect, -/- lost interaction, ... state change.
K751_07105 [luxS] is linked to R-THMF (relation type not given)

Genes
K751_07105: S-ribosylhomocysteinase [K07173; EC 4.4.1.21]
K751_01195: anthranilate synthase [K01657; EC 4.1.3.27]
K751_01200: anthranilate synthase subunit II [K01658; EC 4.1.3.27]
K751_06970: phospho-2-dehydro-3-deoxyheptonate aldolase [K01626; EC 2.5.1.54]
K751_04685: GTP cyclohydrolase [K01497; EC 3.5.4.25]
K751_00230: riboflavin biosynthesis protein RibG [K11752; EC 3.5.4.26, 1.1.1.193]
K751_00540: insertase [K03217]
K751_01595: preprotein translocase subunit SecE [K03073]
K751_01335: preprotein translocase subunit SecG [K03075]
K751_01120: preprotein translocase subunit SecY [K03076]
K751_08010: preprotein translocase subunit YajC [K03210]
K751_04605: preprotein translocase subunit SecA [K03070; EC 7.4.2.8]
K751_04470: cell division protein FtsY [K03110]
K751_01875: signal recognition particle [K03106; EC 3.6.5.4]

Compounds on the reference map, across all species
Oxygen; Orthophosphate; Sulfate; Succinate semialdehyde; 4-Aminobutanoate; L-Noradrenaline; L-Adrenaline; L-Fucose; N-Butyryl-L-homoserine lactone; N-(3-Oxooctanoyl)homoserine lactone; N-Heptanoylhomoserine lactone; N-(3-Hydroxy-7-cis-tetradecenoyl)homoserine lactone; 2-Heptyl-3-hydroxy-quinolone; AI-2; 3',5'-Cyclic diGMP; CAI-1; N-Acyl-L-homoserine lactone; cis-11-Methyl-2-dodecenoic acid; 2-Heptyl-4(1H)-quinolone; N-(4-Coumaroyl)-L-homoserine lactone; (4S)-4-Hydroxy-5-phosphooxypentane-2,3-dione; N-(3-Hydroxybutanoyl)-L-homoserine lactone; N-Hexanoyl-L-homoserine lactone; N-(3-Oxohexanoyl)-L-homoserine lactone; N-Octanoyl-L-homoserine lactone; N-3-Hydroxyoctanoyl-L-homoserine lactone; N-3-Oxo-dodecanoyl-L-homoserine lactone; cis-2-Dodecenoic acid; AIP-1; CSP; CSP; Blp; SHP2; SHP3; cCF10; iCF10; cAD1; iAD1; ComX pheromone; PhrA pentapeptide; PhrC pentapeptide; PhrE pentapeptide; PhrF pentapeptide; PhrG pentapeptide; PhrH pentapeptide; PhrK pentapeptide; NprX peptide; PapR peptide; AIP-2; AIP-3; AIP-4; AgrD peptide; AgrD1 peptide; GBAP; R-THMF

Related pathways
Flagellar assembly
